reductive TCA cycle II in an organism or community that the file does not name
Subsystem of GCA_030296915.1 (dienerlab/2026_strain_course), a genome-scale metabolic model of an organism or community that the file does not name. It holds 18 reactions and 6 genes.

- Citrate <-> Isocitrate in the cytosol. citrate hydroxymutase (EC 4.2.1.3), encoded by AP028031_1_1618.
- Isocitrate <-> H2O + cis-Aconitate in the cytosol. isocitrate hydro-lyase (cis-aconitate-forming) (EC 4.2.1.3), encoded by AP028031_1_1618.
- Citrate <-> H2O + cis-Aconitate in the cytosol. citrate hydro-lyase (cis-aconitate-forming) (EC 4.2.1.3), encoded by AP028031_1_1618.
- D-threo-Isocitric acid <-> H2O + cis-Aconitate in the cytosol. isocitrate hydro-lyase (cis-aconitate-forming) (EC 4.2.1.3), encoded by AP028031_1_1618.
- D-erythro-Isocitric acid <-> H2O + cis-Aconitate in the cytosol. isocitrate hydro-lyase (cis-aconitate-forming) (EC 4.2.1.3), encoded by AP028031_1_1618.
- ATP + 2-Oxoglutarate + H2CO3 -> Phosphate + H+ + ADP + Oxalosuccinate in the cytosol. rxn11735 (EC 6.4.1.7), encoded by AP028031_1_2005 or AP028031_1_2390 or AP028031_1_884.
- Citrate <-> D-threo-Isocitric acid in the cytosol. citrate hydroxymutase (EC 4.2.1.3), encoded by AP028031_1_1618.
- Citrate <-> D-erythro-Isocitric acid in the cytosol. citrate hydroxymutase (EC 4.2.1.3), encoded by AP028031_1_1618.
- H+ + CO2 + Acetyl-CoA + 2 Reducedferredoxin <-> Pyruvate + CoA + 2 Oxidizedferredoxin in the cytosol. pyruvate ferredoxin oxidoreductase (EC 1.2.7.1), encoded by AP028031_1_1271 and AP028031_1_1272.
- 2 H+ + Pyruvate + CoA + FMN -> CO2 + Acetyl-CoA + FMNH2 in the cytosol. PDH2 (EC 1.2.7.1), encoded by AP028031_1_1271 and AP028031_1_1272.
- CoA + 2-Oxobutyrate + 2 Oxidizedferredoxin -> H+ + CO2 + Propionyl-CoA + 2 Reducedferredoxin in the cytosol. 2-oxobutanoate:ferredoxin 2-oxidoreductase (CoA-propionylating) (EC 1.2.7.1), encoded by AP028031_1_1272.
- Fumarate + Menaquinol 8 -> Succinate + Menaquinone 8 in the cytosol. fumarate reductase (EC 1.3.5.1), no gene assigned.
- Succinate + Ubiquinone-8 -> Fumarate + Ubiquinol-8 in the cytosol. fumarate reductase complex (i.e. FRD, involved in anaerobic respiration, repressed in aerobic respiration) (EC 1.3.5.1), no gene assigned.
- Fumarate + 2-Demethylmenaquinol 8 -> Succinate + 2-Demethylmenaquinone 8 in the cytosol. fumarate reductase (EC 1.3.5.1), no gene assigned.
- Succinate + Ubiquinone-6 -> Fumarate + Ubiquinol-6 in the cytosol. Succinic dehydrogenase (EC 1.3.5.1), no gene assigned.
- Fumarate + Menaquinol6 -> Succinate + Menaquinone6 in the cytosol. fumarate reductase (EC 1.3.5.1), no gene assigned.
- Fumarate [cytosol] + mql7 [extracellular space] <-> Succinate [cytosol] + Menaquinone 7 [extracellular space]. succinate dehydrogenase (menaquinol 7:0 proton) (EC 1.3.5.1), no gene assigned.
- Fumarate [cytosol] + methymenaquinol 7 [extracellular space] -> Succinate [cytosol] + methylmenaquinone 7 [extracellular space]. succinate dehydrogenase (methylmenaquinol 7: 0proton) (EC 1.3.5.1), no gene assigned.